One subsystem of SRR9206082.asm1 (Gibbons-Lab/2021_microbiome_course_data), a genome-scale metabolic model of an organism or community that the file does not name: 7 reactions and 6 genes.
The model file names no subsystems; reactions are grouped by the subsystem or pathway that their identifiers have in BiGG, VMH, KEGG or MetaCyc, so a group may be only a fragment of its pathway.

- 4-Aminobutanoate [periplasm] + ATP [cytosol] + H2O [cytosol] -> 4-Aminobutanoate [cytosol] + ADP [cytosol] + H+ [cytosol] + Phosphate [cytosol]. GABA transport via ABC system  periplasm, encoded by k141_52_6.
- L-alanine-L-glutamate [periplasm] + ATP [cytosol] + H2O [cytosol] -> L-alanine-L-glutamate [cytosol] + ADP [cytosol] + H+ [cytosol] + Phosphate [cytosol]. L Alaninylglutamate  LalaLglu  transport via ABC system  periplasm, encoded by k141_404_138.
- ATP [cytosol] + L-Carnosine [periplasm] + H2O [cytosol] -> ADP [cytosol] + L-Carnosine [cytosol] + H+ [cytosol] + Phosphate [cytosol]. Carnosine transport via ABC system  periplasm, encoded by k141_404_138.
- ATP [cytosol] + H2O [cytosol] + Phenylacetaldehyde [periplasm] -> ADP [cytosol] + H+ [cytosol] + Phenylacetaldehyde [cytosol] + Phosphate [cytosol]. Phenylacetaldehyde transport via ABC system  periplasm, encoded by k141_1041_132.
- ATP [cytosol] + H2O [cytosol] + Phenethylamine [periplasm] -> ADP [cytosol] + H+ [cytosol] + Phenethylamine [cytosol] + Phosphate [cytosol]. Phenyl ethylamine transport via ABC system  periplasm, encoded by k141_1041_132.
- ATP [cytosol] + H2O [cytosol] + Siroheme [periplasm] -> ADP [cytosol] + H+ [cytosol] + Phosphate [cytosol] + Siroheme [cytosol]. Siroheme transport via ABC system  periplasm to cytosol, encoded by k141_203_76 and k141_762_94.
- ATP [cytosol] + H2O [cytosol] + Urea [periplasm] -> ADP [cytosol] + H+ [cytosol] + Phosphate [cytosol] + Urea [cytosol]. Urea transport via ABC system (periplasm), encoded by k141_762_147.

Subsystem: Transport, ABC system